One subsystem of ecModel (SysBioChalmers/EnzymeConstrained_humanModels), a genome-scale metabolic model of Homo sapiens: 17 reactions and 12 genes.

1. (arm)
   farnesyl-PP + 7 isopentenyl-pPP => pmet_HMR_6901  (cytosol)
   Genes: PDSS1 or PDSS2

2. (No1)
   pmet_HMR_6901 [cytosol] + 2.4155e-05 prot_Q5T2R2 [extracellular] => all-trans-decaprenyl-diphosphate [cytosol] + 7 PPi [cytosol]
   Genes: PDSS1

3. (No2)
   pmet_HMR_6901 [cytosol] + 2.4155e-05 prot_Q86YH6 [extracellular] => all-trans-decaprenyl-diphosphate [cytosol] + 7 PPi [cytosol]
   Genes: PDSS2

4. (No1)
   4-hydroxybenzoate [mitochondria] + all-trans-decaprenyl-diphosphate [mitochondria] + 0.036619 prot_Q96H96 [extracellular] => 3-decaprenyl-4-hydroxybenzoate [mitochondria] + PPi [mitochondria]
   Genes: COQ2

5. (No1)
   3-decaprenyl-4-hydroxybenzoate [mitochondria] + H+ [mitochondria] + NADPH [mitochondria] + O2 [mitochondria] + 1.177e-05 prot_Q9Y2Z9 [extracellular] => 3,4-dihydroxy-5-all-trans-decaprenylbenzoate [mitochondria] + H2O [mitochondria] + NADP+ [mitochondria]
   Genes: COQ6

6. (No1)
   3,4-dihydroxy-5-all-trans-decaprenylbenzoate [mitochondria] + SAM [mitochondria] + 3.1566e-06 prot_Q9NZJ6 [extracellular] => 3-methoxy-4-hydroxy-5-all-trans-decaprenylbenzoate [mitochondria] + H+ [mitochondria] + SAH [mitochondria]
   Genes: COQ3

7. HMR_6906, EC 4.1.1.-
   3-methoxy-4-hydroxy-5-all-trans-decaprenylbenzoate + H+ => 2-methoxy-6-(all-trans-decaprenyl)phenol + CO2  (mitochondria)

8. (No1)
   2-methoxy-6-(all-trans-decaprenyl)phenol [mitochondria] + 3 H+ [mitochondria] + NADPH [mitochondria] + O2 [mitochondria] + 1.177e-05 prot_Q9Y2Z9 [extracellular] => 2-methoxy-6-all trans-decaprenyl-2-methoxy-1,4-benzoquinol [mitochondria] + H2O [mitochondria] + NADP+ [mitochondria]
   Genes: COQ6

9. (No1)
   2-methoxy-6-all trans-decaprenyl-2-methoxy-1,4-benzoquinol [mitochondria] + SAM [mitochondria] + 3.1566e-06 prot_Q5HYK3 [extracellular] => 6-methoxy-3-methyl-2-all-trans-decaprenyl-1,4-benzoquinol [mitochondria] + H+ [mitochondria] + SAH [mitochondria]
   Genes: COQ5

10. (No1)
   6-methoxy-3-methyl-2-all-trans-decaprenyl-1,4-benzoquinol [mitochondria] + H+ [mitochondria] + NADPH [mitochondria] + O2 [mitochondria] + 1.177e-05 prot_Q99807 [extracellular] => 3-demethylubiquinol-10 [mitochondria] + H2O [mitochondria] + NADP+ [mitochondria]
   Genes: COQ7

11. (No1)
   3-demethylubiquinol-10 [mitochondria] + SAM [mitochondria] + 3.1566e-06 prot_Q9NZJ6 [extracellular] => 2 H+ [mitochondria] + SAH [mitochondria] + ubiquinol [mitochondria]
   Genes: COQ3

12. HMR_7165
   cysteine => L-cysteine + H2O  (cytosol)

13. (No1)
   L-cysteine [cytosol] + farnesyl-PP [cytosol] + 0.00042088 prot_P49354 [extracellular] + 0.00042088 prot_P49356 [extracellular] => PPi [cytosol] + S-farnesyl-protein [cytosol]
   Genes: FNTA and FNTB

14. (No1)
   H2O [cytosol] + S-farnesyl-protein [cytosol] + 1.7841e-06 prot_O75844 [extracellular] => S-farnesyl-L-cysteine [cytosol]
   Genes: ZMPSTE24

15. (No1)
   S-farnesyl-L-cysteine [cytosol] + SAM [cytosol] + 0.00022222 prot_O60725 [extracellular] => S-farnesyl-L-cysteine-methyl ester [cytosol] + H+ [cytosol] + SAH [cytosol]
   Genes: ICMT

16. HMR_7169
   S-farnesyl-L-cysteine-methyl ester + H2O => farnesylcysteine  (cytosol)

17. (No1)
   farnesylcysteine [cytosol] + H2O [cytosol] + O2 [cytosol] + 2.0886 prot_Q9UHG3 [extracellular] => 2-trans,6-trans-farnesal [cytosol] + cysteine [cytosol] + H2O2 [cytosol]
   Genes: PCYOX1

Genes: PDSS1, PDSS2, COQ2, COQ6, COQ3, COQ5, COQ7, FNTA, FNTB, ZMPSTE24, ICMT, PCYOX1

Subsystem: Terpenoid backbone biosynthesis